Nitrogen cycle - Corynebacterium glutamicum B253
KEGG pathway cgx01310
Organism: Corynebacterium glutamicum B253 (Prokaryotes > Bacteria > Actinomycetota > Corynebacterium)
Projected from a reference pathway through KEGG orthologs, so not all of it need apply to this organism.
Class: Pathway map

This map is essentially the same as map00910 Nitrogen metabolism, but an emphasis here is how chemical compounds are transformed as a biogeochemical cycle and how different microorganisms are involved in specific transformation processes represented by KEGG module M numbers. They include: nitrogen fixation of converting atmospheric nitrogen to ammonia by diazotrophs, such as Rhizobium and Klebsiella, nitrification or oxidation of ammonia to nitrite and nitrate by denitrifying bacteria, such as Nitrosospira, denitrification or reduction of nitrate ultimately to molecular nitrogen by denitrifying bacteria, such as Pseudomonas, dissimilatory nitrate reduction from nitrate to ammonia by many bacteria including Enterobacteria, and annamox or anaerobic ammonium oxidation for conversion of nitrite and ammonium ion directly to molecular nitrogen by certain Planctomycetota. In the nitrogen cycle, eukaryotes are involved only in the energy-consuming assimilatory nitrate reduction. More details of organism groups responsible for each transformation step can be viewed from Taxonomy mapping.

Reactions:
* Nitrate => Nitrite. Nitrite + Acceptor + H2O <=> Nitrate + Reduced acceptor (R00798, EC 1.7.99.-). Catalysed by nitrate reductase / nitrite oxidoreductase, alpha subunit: SB89_06185; nitrate reductase gamma subunit: SB89_06170.
* Nitrate => Nitrite. Nitrate + Hydroquinone <=> Nitrite + Quinone + H2O (R09497, EC 1.7.5.1). Catalysed by nitrate reductase / nitrite oxidoreductase, alpha subunit: SB89_06185; nitrate reductase gamma subunit: SB89_06170.
